Ubiquinone and other terpenoid-quinone biosynthesis in Escherichia coli P0298942 3
Subsystem of AGORA2 Escherichia coli P0298942 3, a genome-scale metabolic model of Escherichia coli P0298942 3, version 2.01. It holds 28 reactions and 17 genes.

1. oxidoreductase, EC 1.14.13.-
   2-Octaprenyl-3-methyl-6-methoxy-1,4-benzoquinone + NADPH + O2 → H2O + NADP+ + 2-Octaprenyl-3-methyl-5-hydroxy-6-methoxy-1,4-benzoquinone  (cytosol)
   Genes: 1125639.3.726_16.peg

2. 3-demethylubiquinone-9 3-o-methyltransferase, EC 2.1.1.64
   S-Adenosyl-L-methionine + 2-Octaprenyl-3-methyl-5-hydroxy-6-methoxy-1,4-benzoquinone ⇌ S-Adenosyl-L-homocysteine + Ubiquinone-8  (cytosol)
   Genes: 1125639.3.2475_11.peg or 1125639.3.2475_11.peg

3. S-adenosylmethione,2-demthylmenaquinone methyltransferase (menaquinone 7)
   S-Adenosyl-L-homocysteine + Menaquinol 7 + NADP+ → 2-Demethylmenaquinone 7 + S-Adenosyl-L-methionine + NADPH  (cytosol)

4. 1,4-dihydroxy-2-naphthoate polyprenyltransferase, EC 2.5.1.74
   2-Demethylmenaquinone 7 + CO2 + NADH + Diphosphate → 1,4-Dihydroxy-2-naphthoate + all-trans-Heptaprenyl diphosphate + NAD+  (cytosol)

5. 1,4-dihydroxy-2-naphthoate octaprenyltransferase
   1,4-Dihydroxy-2-naphthoate + all-trans-Octaprenyl diphosphate → 2-Demethylmenaquinone 8 + CO2 + H+ + Diphosphate  (cytosol)
   Genes: 1125639.3.4453.peg

6. S-adenosylmethione:2-demthylmenaquinone methyltransferase (menaquinone 8)
   2-Demethylmenaquinone 8 + S-Adenosyl-L-methionine ⇌ S-Adenosyl-L-homocysteine + H+ + Menaquinone 8  (cytosol)
   Genes: 1125639.3.4305.peg

7. 1,4-dihydroxy-2-naphthoate octaprenyltransferase, EC 2.5.1.74
   1,4-Dihydroxy-2-naphthoate + H+ + all-trans-Octaprenyl diphosphate → 2-Demethylmenaquinol 8 + CO2 + Diphosphate  (cytosol)

8. S-adenosylmethione:2-demthylmenaquinole methyltransferase (menaquinone 8), EC 2.1.1.163
   2-Demethylmenaquinol 8 + S-Adenosyl-L-methionine → S-Adenosyl-L-homocysteine + H+ + Menaquinol 8  (cytosol)

9. 3-Dimethylubiquinonol 3-methyltransferase, EC 2.1.1.64
   2-Octaprenyl-3-methyl-5-hydroxy-6-methoxy-1,4-benzoquinol + S-Adenosyl-L-methionine → S-Adenosyl-L-homocysteine + H+ + Ubiquinol-8  (cytosol)

10. 2-octaprenyl-6-hydroxyphenol methylase, EC 2.1.1.222, 2.1.1.64
   2-Octaprenyl-6-hydroxyphenol + S-Adenosyl-L-methionine → 2-Octaprenyl-6-methoxyphenol + S-Adenosyl-L-homocysteine + H+  (cytosol)
   Genes: 1125639.3.2475_11.peg or 1125639.3.2475_11.peg

11. 2-octaprenyl-6-methoxyphenol hydroxylase, EC 1.14.13.-
   2-Octaprenyl-6-methoxyphenol + O2 → 2-Octaprenyl-6-methoxy-1,4-benzoquinone + H2O  (cytosol)
   Genes: 1125639.3.3139.peg

12. 2-octaprenyl-6-methoxyphenol hydroxylase (anaerobic), EC 1.14.13.-
   2-Octaprenyl-6-methoxyphenol + 2 ATP + 3 H2O + NAD+ → 2-Octaprenyl-6-methoxy-1,4-benzoquinol + 2 ADP + 3 H+ + NADH + 2 phosphate  (cytosol)

13. 2-Octaprenyl-6-methoxy-benzoquinol methylase, EC 2.1.1.201
   2-Octaprenyl-6-methoxy-1,4-benzoquinol + S-Adenosyl-L-methionine → 2-Octaprenyl-3-methyl-6-methoxy- 1,4-benzoquinol + S-Adenosyl-L-homocysteine + H+  (cytosol)

14. 2-Octaprenyl-3-methyl-6-methoxy-1,4-benzoquinol hydroxylase (anaerobic), EC 1.14.13.-
   2-Octaprenyl-3-methyl-6-methoxy- 1,4-benzoquinol + 2 ATP + 3 H2O + NAD+ → 2-Octaprenyl-3-methyl-5-hydroxy-6-methoxy-1,4-benzoquinol + 2 ADP + 3 H+ + NADH + 2 phosphate  (cytosol)

15. Chorismate pyruvate lyase, EC 4.1.3.40
   chorismate → 4-hydroxybenzoate + Pyruvate  (cytosol)
   Genes: 1125639.3.4560_1.peg

16. Hydroxybenzoate octaprenyltransferase, EC 2.5.1.39
   4-hydroxybenzoate + all-trans-Octaprenyl diphosphate → 3-Octaprenyl-4-hydroxybenzoate + Diphosphate  (cytosol)
   Genes: 1125639.3.4561_4.peg

17. Octaprenyl-hydroxybenzoate decarboxylase, EC 4.1.1.-
   3-Octaprenyl-4-hydroxybenzoate + H+ → 2-Octaprenylphenol + CO2  (cytosol)
   Genes: 1125639.3.4313_6.peg

18. R04987, EC 1.14.13.-
   2-Octaprenylphenol + H+ + NADPH + O2 → 2-Octaprenyl-6-hydroxyphenol + H2O + NADP+  (cytosol)
   Genes: 1125639.3.3138.peg

19. 2-Octaprenylphenol hydroxylase (anaerobic)
   2-Octaprenylphenol + 2 ATP + 3 H2O + NAD+ → 2-Octaprenyl-6-hydroxyphenol + 2 ADP + 3 H+ + NADH + 2 phosphate  (cytosol)

20. 2 succinyl 6 hydroxy 2 4 cyclohexadiene 1 carboxylate synthase, EC 4.2.99.20, 2.2.1.9
   2-Oxoglutarate + H+ + Isochorismate ⇌ 2-Succinyl-6-hydroxy-2,4-cyclohexadiene-1-carboxylate + CO2 + Pyruvate  (cytosol)

21. O-succinylbenzoate-CoA synthase, EC 4.2.1.-
   2-Succinyl-6-hydroxy-2,4-cyclohexadiene-1-carboxylate → H2O + o-Succinylbenzoate  (cytosol)
   Genes: 1125639.3.2507.peg

22. o-succinylbenzoate-CoA ligase, EC 6.2.1.26
   ATP + CoA + o-Succinylbenzoate → AMP + Diphosphate + O-Succinylbenzoyl-CoA  (cytosol)
   Genes: 1125639.3.2506.peg

23. 1,4-dihydroxy-2-naphthoyl-CoA synthase
   H+ + O-Succinylbenzoyl-CoA → 1,4-Dihydroxy-2-naphthoyl-CoA + H2O  (cytosol)
   Genes: ECP02989423_RS12600

24. 1,4-dihydroxy-2-naphthoyl-CoA hydrolase
   1,4-Dihydroxy-2-naphthoyl-CoA + H2O → CoA + 1,4-Dihydroxy-2-naphthoate + H+  (cytosol)
   Genes: 1125639.3.1853.peg

25. naphthoate synthase, EC 4.1.3.36
   O-Succinylbenzoyl-CoA → CoA + 1,4-Dihydroxy-2-naphthoate  (cytosol)
   Genes: 1125639.3.2508.peg

26. isochorismate synthase, EC 5.4.99.6
   chorismate ⇌ Isochorismate  (cytosol)
   Genes: 1125639.3.2511.peg

27. 2-succinyl-5-enolpyruvyl-6-hydroxy-3-cyclohexene-1-carboxylic-acid synthase, EC 2.2.1.9
   2-Oxoglutarate + H+ + Isochorismate → 2-Succinyl-5-enolpyruvyl-6-hydroxy-3-cyclohexene-1-carboxylate + CO2  (cytosol)
   Genes: 1125639.3.2510.peg

28. 2-succinyl-6-hydroxy-2,4-cyclohexadiene-1-carboxylate synthase, EC 4.2.99.20
   2-Succinyl-5-enolpyruvyl-6-hydroxy-3-cyclohexene-1-carboxylate → 2-Succinyl-6-hydroxy-2,4-cyclohexadiene-1-carboxylate + Pyruvate  (cytosol)
   Genes: 1125639.3.2509.peg

Genes: 1125639.3.726_16.peg, 1125639.3.3139.peg, 1125639.3.4305.peg, 1125639.3.4560_1.peg, 1125639.3.4453.peg, ECP02989423_RS12600, 1125639.3.2475_11.peg, 1125639.3.4561_4.peg, 1125639.3.2511.peg, 1125639.3.1853.peg, 1125639.3.3138.peg, 1125639.3.2508.peg, 1125639.3.4313_6.peg, 1125639.3.2510.peg, 1125639.3.2509.peg, 1125639.3.2506.peg, 1125639.3.2507.peg